Gut microbiome atlas model msp_0934: Exchange and demand reactions
Organism: Bacteroides salanitronis (metagenomic species pangenome msp_0934)
141 reactions.

Boundary reactions, boundary, both ways: Cl-; Cu2+; Mg; Ca2+; H2O; Fe2+; fe3; L-Alanine; L-Asparagine; L-Aspartate; L-Cysteine; L-Glutamine; L-Isoleucine; L-Lysine; L-Methionine; L-Threonine; L-Tryptophan; L-Valine; Mn2+; Co2+; Folate; H+; Zn2+.
Boundary reactions, boundary, enters the system: Sulfate; Phosphate; D-Glucose; Adenosine; AMP; Deoxyadenosine; Deoxycytidine; D-Ribose; Heme; HYXN; Inosine; LACT; L-Arabinose; Maltose; Niacin; Pyridoxal; Riboflavin; Sucrose; Thyminose; Uracil; Uridine; D-Arabinose; PAN; D-Fructose; D-Mannose; beta D-Galactose; Starch; Melibiose.
Boundary reactions, boundary, closed by default: NH3; Nitrite; O2; Allantoin; Amylotriose; BIOT; Cytidine; Cytosine; D-Alanine; Deoxyguanosine; Deoxyinosine; Deoxyuridine; D-Serine; GLUM; Glycerol; GSH; Guanine; Homocysteine; L-Arginine; L-Glutamate; L-Histidine; L-Inositol; L-Leucine; L-Phenylalanine; L-Tyrosine; Ornithine; PPi; XAN; 5'-Deoxyadenosine; Calomide; Carnosine; Cbl; Citrate; Cys-Gly; Dulcose; Glycine; Glycolaldehyde; L-Proline; Maltohexaose; Methanol; N-Acetyl-D-glucosamine; PM; Putrescine; Sorbitol; Spermidine; Taurine; Thiamin; TRHL; Oxidized glutathione; Adenine; Nicotinamide; D-Glutamate; Siroheme; Lanosterol; Selenate; Menaquinone 7; 2-Demethylmenaquinone 8; Menaquinone 8; Ubiquinone-8; ABEE; Neu5Ac; Nicotinamide ribonucleotide; 1,2-Diacyl-sn-glycerol dioctadecanoyl; L-Serine; D-Mannitol; L-Fucose; Arabinan; Amylose; Linoleate; Melitose; H2O2; Sulfite.
Boundary reactions, boundary, leaves the system: Biomass; Butyrate; D-Lactate; Ethanol; Formate; Propionate; CO2; Acetate; Succinate; H2S; Acetaldehyde; Choline; Acetoacetate; Formaldehyde; Fumarate; indol; Arachidonate; Isovaleric acid.